Nucleotide metabolism - Marinobacter similis
KEGG pathway msx01232
Organism: Marinobacter similis (Prokaryotes > Bacteria > other Gammaproteobacteria > Marinobacter)
Derived from the reference map by orthology, which does not show that the pathway is active here.
Class: Pathway map

[Deoxyribonucleotide biosynthesis, ADP/GDP/CDP/UDP => dATP/dGTP/dCTP/dUTP (module M00053, complete in this genome)]
(1) ADP => dADP. dADP + Thioredoxin disulfide + H2O <=> Thioredoxin + ADP (R02017, EC 1.17.4.1). Catalysed by ribonucleoside-diphosphate reductase alpha chain: AU14_15370, AU14_15380; ribonucleoside-diphosphate reductase beta chain: AU14_15385.
(2) dADP <=> dATP. ATP + dADP <=> ADP + dATP (R01137, EC 2.7.4.6). Catalysed by nucleoside-diphosphate kinase: AU14_03120.
(3) New starting compound: GDP => dGDP. dGDP + Thioredoxin disulfide + H2O <=> GDP + Thioredoxin (R02019, EC 1.17.4.1). Catalysed by ribonucleoside-diphosphate reductase alpha chain: AU14_15370, AU14_15380; ribonucleoside-diphosphate reductase beta chain: AU14_15385.
(4) dGDP <=> dGTP. ATP + dGDP <=> ADP + dGTP (R01857, EC 2.7.4.6). Catalysed by nucleoside-diphosphate kinase: AU14_03120.
(5) New starting compound: CDP => dCDP. dCDP + Thioredoxin disulfide + H2O <=> Thioredoxin + CDP (R02024, EC 1.17.4.1). Catalysed by ribonucleoside-diphosphate reductase alpha chain: AU14_15370, AU14_15380; ribonucleoside-diphosphate reductase beta chain: AU14_15385.
(6) dCDP <=> dCTP. ATP + dCDP <=> ADP + dCTP (R02326, EC 2.7.4.6). Catalysed by nucleoside-diphosphate kinase: AU14_03120.
(7) New starting compound: UDP <=> dUDP. dUDP + Thioredoxin disulfide + H2O <=> Thioredoxin + UDP (R02018, EC 1.17.4.1). Catalysed by ribonucleoside-diphosphate reductase alpha chain: AU14_15370, AU14_15380; ribonucleoside-diphosphate reductase beta chain: AU14_15385.
(8) dUDP <=> dUTP. ATP + dUDP <=> ADP + dUTP (R02331, EC 2.7.4.6). Catalysed by nucleoside-diphosphate kinase: AU14_03120.

[Pyrimidine deoxyribonucleotide biosynthesis, UDP => dTTP (module M00938, complete in this genome)]
(1) UDP <=> dUDP. Reaction R02018 (AU14_15370, AU14_15380, AU14_15385), as in step 7 of module M00053.
(2) dUDP <=> dUTP. Reaction R02331 (AU14_03120), as in step 8 of module M00053.
(3) dUTP => dUMP. dUTP + H2O <=> dUMP + Diphosphate (R02100, EC 3.6.1.23). Catalysed by dUTP diphosphatase: AU14_08280.
(4) dUMP => dTMP. dUMP + 5,10-Methylenetetrahydrofolate <=> Dihydrofolate + dTMP (R02101, EC 2.1.1.45). Catalysed by thymidylate synthase: AU14_08880. Alternatively: 5,10-Methylenetetrahydrofolate + dUMP + NADPH + H+ <=> Tetrahydrofolate + dTMP + NADP+ (R06613, EC 2.1.1.148). Catalysed by thymidylate synthase (FAD): AU14_17405.
(5) dTMP => dTDP. ATP + dTMP <=> ADP + dTDP (R02094, EC 2.7.4.9). Catalysed by dTMP kinase: tmk (AU14_14585).
(6) dTDP <=> dTTP. ATP + dTDP <=> ADP + dTTP (R02093, EC 2.7.4.6). Catalysed by nucleoside-diphosphate kinase: AU14_03120.

[Pyrimidine ribonucleotide biosynthesis, UMP => UDP/UTP,CDP/CTP (module M00052, complete in this genome)]
(1) UMP <=> UDP. ATP + UMP <=> ADP + UDP (R00158, EC 2.7.4.22). Catalysed by uridylate kinase: AU14_16750.
(2) UDP <=> UTP. ATP + UDP <=> ADP + UTP (R00156, EC 2.7.4.6). Catalysed by nucleoside-diphosphate kinase: AU14_03120.
(3) UTP => CTP. ATP + UTP + Ammonia <=> ADP + Orthophosphate + CTP (R00571, EC 6.3.4.2). Catalysed by CTP synthase: pyrG (AU14_17170). Alternatively: ATP + UTP + L-Glutamine + H2O <=> ADP + Orthophosphate + CTP + L-Glutamate (R00573, EC 6.3.4.2). Catalysed by CTP synthase: pyrG.
(4) CTP <=> CDP. ATP + CDP <=> ADP + CTP (R00570, EC 2.7.4.6). Catalysed by nucleoside-diphosphate kinase: AU14_03120.

[Adenine ribonucleotide biosynthesis, IMP => ADP,ATP (module M00049, complete in this genome)]
(1) IMP => N6-(1,2-Dicarboxyethyl)-AMP. GTP + IMP + L-Aspartate <=> GDP + Orthophosphate + N6-(1,2-Dicarboxyethyl)-AMP (R01135, EC 6.3.4.4). Catalysed by adenylosuccinate synthase: AU14_12070.
(2) N6-(1,2-Dicarboxyethyl)-AMP => AMP. N6-(1,2-Dicarboxyethyl)-AMP <=> Fumarate + AMP (R01083, EC 4.3.2.2). Catalysed by adenylosuccinate lyase: AU14_00485.
(3) AMP <=> ADP. ATP + AMP <=> 2 ADP (R00127, EC 2.7.4.3). Catalysed by adenylate kinase: AU14_09645.
(4) ADP <=> ATP. ATP + NDP <=> ADP + Nucleoside triphosphate (R00331, EC 2.7.4.6). Catalysed by nucleoside-diphosphate kinase: AU14_03120.

[Guanine ribonucleotide biosynthesis, IMP => GDP,GTP (module M00050, partly present)]
(1) IMP => Xanthosine 5'-phosphate. Reaction R01130. No gene is listed for this step.
(2) Xanthosine 5'-phosphate => GMP. ATP + Xanthosine 5'-phosphate + Ammonia <=> AMP + Diphosphate + GMP (R01230, EC 6.3.5.2). Catalysed by GMP synthase (glutamine-hydrolysing): AU14_10130. Alternatively: ATP + Xanthosine 5'-phosphate + L-Glutamine + H2O <=> AMP + Diphosphate + GMP + L-Glutamate (R01231, EC 6.3.5.2). Catalysed by GMP synthase (glutamine-hydrolysing): AU14_10130.
(3) GMP <=> GDP. ATP + GMP <=> ADP + GDP (R00332, EC 2.7.4.8). Catalysed by guanylate kinase: AU14_11780.
(4) GDP <=> GTP. ATP + GDP <=> ADP + GTP (R00330, EC 2.7.4.6). Catalysed by nucleoside-diphosphate kinase: AU14_03120.

[Further reactions]
- IMP => Inosine. IMP + H2O <=> Inosine + Orthophosphate (R01126, EC 3.1.3.5, 3.1.3.-). Catalysed by 5'/3'-nucleotidase: AU14_16185, surE (AU14_17135); GMP/IMP 5'-nucleotidase: AU14_15845.
- AMP => Adenosine. AMP + H2O <=> Adenosine + Orthophosphate (R00183, EC 3.1.3.5). Catalysed by 5'/3'-nucleotidase: AU14_16185, surE.
- GMP => Guanosine. GMP + H2O <=> Guanosine + Orthophosphate (R01227, EC 3.1.3.5, 3.1.3.-). Catalysed by 5'/3'-nucleotidase: AU14_16185, surE; GMP/IMP 5'-nucleotidase: AU14_15845.
- AMP => Adenine. AMP + H2O <=> Adenine + D-Ribose 5-phosphate (R00182, EC 3.2.2.4). Catalysed by pyrimidine/purine-5'-nucleotide nucleosidase: AU14_07895.
- Adenine <=> AMP. AMP + Diphosphate <=> Adenine + 5-Phospho-alpha-D-ribose 1-diphosphate (R00190, EC 2.4.2.7). Catalysed by adenine phosphoribosyltransferase: AU14_06495.
- Adenine => Hypoxanthine. Adenine + H2O <=> Hypoxanthine + Ammonia (R01244, EC 3.5.4.2). Catalysed by adenine deaminase: AU14_10345.
- dGMP => Deoxyguanosine. dGMP + H2O <=> Deoxyguanosine + Orthophosphate (R01968, EC 3.1.3.5, 3.1.3.89). Catalysed by 5'/3'-nucleotidase: AU14_16185, surE; 5'-deoxynucleotidase: AU14_07470.
- dGMP <=> dGDP. ATP + dGMP <=> ADP + dGDP (R02090, EC 2.7.4.8). Catalysed by guanylate kinase: AU14_11780.
- CMP => Cytosine. CMP + H2O <=> Cytosine + D-Ribose 5-phosphate (R00510, EC 3.2.2.10). Catalysed by pyrimidine/purine-5'-nucleotide nucleosidase: AU14_07895.
- Uracil => UMP. UMP + Diphosphate <=> Uracil + 5-Phospho-alpha-D-ribose 1-diphosphate (R00966, EC 2.4.2.9). Catalysed by uracil phosphoribosyltransferase: upp (AU14_13200); pyrimidine operon attenuation protein / uracil phosphoribosyltransferase: AU14_15785.
- UMP => Uridine. UMP + H2O <=> Uridine + Orthophosphate (R00963, EC 3.1.3.5). Catalysed by 5'/3'-nucleotidase: AU14_16185, surE.
- UMP => Uracil. UMP + H2O <=> Uracil + D-Ribose 5-phosphate (R12955, EC 3.2.2.10). Catalysed by pyrimidine/purine-5'-nucleotide nucleosidase: AU14_07895.
- CMP => Cytidine. CMP + H2O <=> Cytidine + Orthophosphate (R00511, EC 3.1.3.5). Catalysed by 5'/3'-nucleotidase: AU14_16185, surE.
- CMP <=> CDP. ATP + CMP <=> ADP + CDP (R00512, EC 2.7.4.25). Catalysed by CMP/dCMP kinase: AU14_03590.
- dCTP => dCMP. dCTP + H2O <=> dCMP + Diphosphate (R01668, EC 3.6.1.12). Catalysed by dCTP diphosphatase: AU14_02600.
- dUMP => dUDP. ATP + dUMP <=> ADP + dUDP (R02098, EC 2.7.4.9). Catalysed by dTMP kinase: tmk.
- dUMP => Deoxyuridine. dUMP + H2O <=> Deoxyuridine + Orthophosphate (R02102, EC 3.1.3.5, 3.1.3.89). Catalysed by 5'/3'-nucleotidase: AU14_16185, surE; 5'-deoxynucleotidase: AU14_07470.
- dCMP => Deoxycytidine. dCMP + H2O <=> Deoxycytidine + Orthophosphate (R01664, EC 3.1.3.5, 3.1.3.89). Catalysed by 5'/3'-nucleotidase: AU14_16185, surE; 5'-deoxynucleotidase: AU14_07470.
- dCMP <=> dCDP. ATP + dCMP <=> ADP + dCDP (R01665, EC 2.7.4.25). Catalysed by CMP/dCMP kinase: AU14_03590.
- dCTP => dUTP. dCTP + H2O <=> dUTP + Ammonia (R02325, EC 3.5.4.13). Catalysed by dCTP deaminase: AU14_17060.
- dTMP => Thymidine. dTMP + H2O <=> Thymidine + Orthophosphate (R01569, EC 3.1.3.5, 3.1.3.89). Catalysed by 5'/3'-nucleotidase: AU14_16185, surE; 5'-deoxynucleotidase: AU14_07470.
- dTMP => Thymine. dTMP + H2O <=> Thymine + 2-Deoxy-D-ribose 1-phosphate (R12956, EC 3.2.2.10). Catalysed by pyrimidine/purine-5'-nucleotide nucleosidase: AU14_07895.
- dTTP => dTMP. dTTP + H2O <=> dTMP + Diphosphate (R11323, EC 3.6.1.9, 3.6.1.-). Catalysed by nucleoside triphosphate diphosphatase: AU14_09620; nucleoside triphosphate pyrophosphatase: AU14_12280.
- Xanthosine 5'-phosphate => Xanthosine. Xanthosine 5'-phosphate + H2O <=> Xanthosine + Orthophosphate (R02719, EC 3.1.3.5). Catalysed by 5'/3'-nucleotidase: AU14_16185, surE.
- ATP => AMP. ATP + H2O <=> AMP + Diphosphate (R00087, EC 3.6.1.9). Catalysed by nucleoside triphosphate diphosphatase: AU14_09620.
- GTP => GMP. GTP + H2O <=> GMP + Diphosphate (R00426, EC 3.6.1.9). Catalysed by nucleoside triphosphate diphosphatase: AU14_09620.
- UTP => UMP. UTP + H2O <=> UMP + Diphosphate (R00662, EC 3.6.1.9, 3.6.1.-). Catalysed by nucleoside triphosphate diphosphatase: AU14_09620; nucleoside triphosphate pyrophosphatase: AU14_12280.
- CTP => CMP. CTP + H2O <=> CMP + Diphosphate (R00515, EC 3.6.1.9, 3.6.1.-). Catalysed by nucleoside triphosphate diphosphatase: AU14_09620; nucleoside triphosphate pyrophosphatase: AU14_12280.
- XTP => Xanthosine 5'-phosphate. XTP + H2O <=> Xanthosine 5'-phosphate + Diphosphate (R02720, EC 3.6.1.66). Catalysed by XTP/dITP diphosphohydrolase: AU14_11675.
- dIDP <=> dITP. ATP + dIDP <=> ADP + dITP (R03530, EC 2.7.4.6). Catalysed by nucleoside-diphosphate kinase: AU14_03120.
- dITP => 2'-Deoxyinosine 5'-phosphate. dITP + H2O <=> 2'-Deoxyinosine 5'-phosphate + Diphosphate (R03531, EC 3.6.1.66). Catalysed by XTP/dITP diphosphohydrolase: AU14_11675.
- 2'-Deoxyinosine 5'-phosphate => Deoxyinosine. 2'-Deoxyinosine 5'-phosphate + H2O <=> Deoxyinosine + Orthophosphate (R12958, EC 3.1.3.5, 3.1.3.89). Catalysed by 5'/3'-nucleotidase: AU14_16185, surE; 5'-deoxynucleotidase: AU14_07470.
- IDP <=> ITP. ATP + IDP <=> ADP + ITP (R00722, EC 2.7.4.6). Catalysed by nucleoside-diphosphate kinase: AU14_03120.
- dAMP <=> dADP. ATP + dAMP <=> ADP + dADP (R01547, EC 2.7.4.3). Catalysed by adenylate kinase: AU14_09645.
- dAMP => Deoxyadenosine. dAMP + H2O <=> Deoxyadenosine + Orthophosphate (R02088, EC 3.1.3.5, 3.1.3.89). Catalysed by 5'/3'-nucleotidase: AU14_16185, surE; 5'-deoxynucleotidase: AU14_07470.

[Modules complete in this genome]
- Adenine ribonucleotide biosynthesis, IMP => ADP,ATP (M00049)
- Pyrimidine ribonucleotide biosynthesis, UMP => UDP/UTP,CDP/CTP (M00052)
- Deoxyribonucleotide biosynthesis, ADP/GDP/CDP/UDP => dATP/dGTP/dCTP/dUTP (M00053)
- Pyrimidine deoxyribonucleotide biosynthesis, UDP => dTTP (M00938)
